Glycerolipid metabolism in Clostridioides difficile 630
Subsystem of Clostridium difficile 630 (csbl/Jenior_CdifficileGENRE_2021), a genome-scale metabolic model of Clostridioides difficile 630. It holds 4 reactions and 8 genes.
The model file names no subsystems; reactions are grouped by the subsystem or pathway that their identifiers have in BiGG, VMH, KEGG or MetaCyc, so a group may be only a fragment of its pathway.

1. ATP:glycerol 3-phosphotransferase, EC 2.7.1.30
   ATP + Glycerol → ADP + H+ + Glycerol-3-phosphate  (cytosol)
   Genes: 272563_._8_._peg_._1453 or 272563_._8_._peg_._778

2. Glycerol:NAD+ oxidoreductase, EC 1.1.1.-, 1.1.1.1, 1.1.1.21
   NAD + Glycerol ⇌ NADH + H+ + D-Glyceraldehyde  (cytosol)
   Genes: 272563_._8_._peg_._3111 or 272563_._8_._peg_._3150 or 272563_._8_._peg_._3249 or 272563_._8_._peg_._354

3. D-Glyceraldehyde:NAD+ oxidoreductase, EC 1.2.1.3
   H2O + NAD + D-Glyceraldehyde → NADH + 2 H+ + Glycerate  (cytosol)
   Genes: 272563_._8_._peg_._2321

4. propane-1,3-diol:NAD+ 1-oxidoreductase, EC 1.1.1.202
   NAD + 1,3-Propanediol ⇌ NADH + H+ + 3-Hydroxypropanal  (cytosol)
   Genes: 272563_._8_._peg_._294 or 272563_._8_._peg_._294